One subsystem of Fischerella-sp-NIES-3754 (paromita98/RECONSTRUCTION-OF-GENOME-SCALE-METABOLIC-MODEL), a genome-scale metabolic model of an organism or community that the file does not name: 8 reactions and 1 gene.

1. lycopene hydro-lyase (1-hydroxy-1,2-dihydrolycopene-forming), EC 4.2.1.131
   H2O + gamma-Carotene -> 1'-Hydroxy-gamma-carotene  (cytosol)
   Genes: NZ_AP017305_1_1530262_1531044
   KEGG R07516; MetaNetX MNXR111137

2. lycopene hydro-lyase (1-hydroxy-1,2-dihydrolycopene-forming), EC 4.2.1.131
   H2O + Lycopene -> Rhodopin  (cytosol)
   Genes: NZ_AP017305_1_1530262_1531044
   KEGG R07519; MetaNetX MNXR111140

3. lycopene hydro-lyase (1-hydroxy-1,2-dihydrolycopene-forming), EC 4.2.1.131
   H2O + Anhydrorhodovibrin <-> Rhodovibrin  (cytosol)
   Genes: NZ_AP017305_1_1530262_1531044
   KEGG R07522; MetaNetX MNXR111143

4. lycopene hydro-lyase (1-hydroxy-1,2-dihydrolycopene-forming), EC 4.2.1.131
   H2O + 3,4-Dihydroanhydrorhodovibrin <-> 3',4'-Dihydrorhodovibrin  (cytosol)
   Genes: NZ_AP017305_1_1530262_1531044
   KEGG R07528; MetaNetX MNXR111149

5. lycopene hydro-lyase (1-hydroxy-1,2-dihydrolycopene-forming), EC 4.2.1.131
   H2O + Neurosporene -> Chloroxanthin  (cytosol)
   Genes: NZ_AP017305_1_1530262_1531044
   KEGG R07532; MetaNetX MNXR111153

6. lycopene hydro-lyase (1-hydroxy-1,2-dihydrolycopene-forming), EC 4.2.1.131
   H2O + Spheroidene <-> Hydroxyspheroidene  (cytosol)
   Genes: NZ_AP017305_1_1530262_1531044
   KEGG R07536; MetaNetX MNXR111157

7. lycopene hydro-lyase (1-hydroxy-1,2-dihydrolycopene-forming), EC 4.2.1.131
   H2O + Spheroidenone <-> Hydroxyspheroidenone  (cytosol)
   Genes: NZ_AP017305_1_1530262_1531044
   KEGG R07539; MetaNetX MNXR111160

8. lycopene hydro-lyase (1-hydroxy-1,2-dihydrolycopene-forming), EC 4.2.1.131
   H2O + Chlorobactene -> Hydroxychlorobactene  (cytosol)
   Genes: NZ_AP017305_1_1530262_1531044
   KEGG R07543; MetaNetX MNXR111164

Subsystem: spirilloxanthin and 2,2'-diketo-spirilloxanthin biosynthesis